Vitamin B6 metabolism in an organism or community that the file does not name
Subsystem of gapfilled_cpd00001_c0 (C-CoMP-STC/GEM-mit1002), a genome-scale metabolic model of an organism or community that the file does not name. It holds 8 reactions and 8 genes.
The model file names no subsystems; reactions are grouped by the subsystem or pathway that their identifiers have in BiGG, VMH, KEGG or MetaCyc, so a group may be only a fragment of its pathway.

- 1-deoxy-D-xylulose5-phosphate + 3-Amino-2-oxopropyl phosphate → 2 H2O + Phosphate + H+ + Pyridoxine phosphate in the cytosol. pyridoxine 5'-phosphate synthase (EC 2.6.99.2), encoded by 771.
- O2 + Pyridoxine phosphate → Pyridoxal phosphate + H2O2 in the cytosol. Pyridoxine 5-phosphate:oxygen oxidoreductase (deaminating) (EC 1.4.3.5), encoded by 1672 or 2621.
- H2O + NAD + D-Erythrose4-phosphate → NADH + 2 H+ + 4-Phosphoerythronate in the cytosol. D-erythrose 4-phosphate:NAD+ oxidoreductase (EC 1.2.1.72), encoded by 840.
- NAD + 4-Phosphoerythronate ⇌ NADH + H+ + 2-Oxo-3-hydroxy-4-phosphobutanoate in the cytosol. 4-phospho-D-erythronate:NAD+ 2-oxidoreductase (EC 1.1.1.290), encoded by 2447.
- 2-Oxoglutarate + 4-(Phosphonooxy)-threonine ⇌ L-Glutamate + 2-Oxo-3-hydroxy-4-phosphobutanoate in the cytosol. O-Phospho-4-hydroxy-L-threonine:2-oxoglutarate aminotransferase (EC 2.6.1.52), encoded by 2107.
- H2O + O2 + Pyridoxamine phosphate → NH3 + Pyridoxal phosphate + H2O2 in the cytosol. Pyridoxamine-5'-phosphate:oxygen oxidoreductase (deaminating) (EC 1.4.3.5), encoded by 1672 or 2621.
- NAD + 4-(Phosphonooxy)-threonine ⇌ NADH + H+ + 2-Amino-3-oxo-4-phosphonooxybutyrate in the cytosol. NAD-dependent threonine 4-phosphate dehydrogenase (EC 1.1.1.262), encoded by 762.
- H2O + 4-(Phosphonooxy)-threonine → Phosphate + 4-Hydroxy-L-threonine in the cytosol. O-Phospho-4-hydroxy-L-threonine phospho-lyase (adding water) (EC 4.2.3.1), encoded by 2980.

Genes: 771, 840, 1672, 2621, 762, 2447, 2980, 2107